P1_G5 (Mvgnu/glyclact): Histidine metabolism
Organism: an organism or community that the file does not name
17 reactions and 20 genes.
The model file names no subsystems; reactions are grouped by the subsystem or pathway that their identifiers have in BiGG, VMH, KEGG or MetaCyc, so a group may be only a fragment of its pathway.

reaction | equation | compartment | EC | gene rule | PMID
PRPPS: Phosphoribosylpyrophosphate synthetase | ATP + Alpha-D-Ribose 5-phosphate ⇌ AMP + H+ + 5-Phospho-alpha-D-ribose 1-diphosphate | cytosol | 2.7.6.1 | IMGEGHBA_00076 | -
ATPPRT: ATP phosphoribosyltransferase | ATP + 5-Phospho-alpha-D-ribose 1-diphosphate → Diphosphate + 1-(5-Phosphoribosyl)-ATP | cytosol | 2.4.2.17 | IMGEGHBA_03881 or IMGEGHBA_03882 | -
PRATPP: Phosphoribosyl-ATP pyrophosphatase | H2O + 1-(5-Phosphoribosyl)-ATP → H+ + Diphosphate + 1-(5-Phosphoribosyl)-AMP | cytosol | 3.6.1.31 | IMGEGHBA_00534 or IMGEGHBA_01355 | -
PRAMPC: Phosphoribosyl-AMP cyclohydrolase | H2O + 1-(5-Phosphoribosyl)-AMP → 1-(5-Phosphoribosyl)-5-[(5-phosphoribosylamino)methylideneamino]imidazole-4-carboxamide | cytosol | 3.5.4.19 | IMGEGHBA_00534 | -
PRMICI: 1-(5-phosphoribosyl)-5-[(5-phosphoribosylamino)methylideneamino)imidazole-4-carboxamide isomerase | 1-(5-Phosphoribosyl)-5-[(5-phosphoribosylamino)methylideneamino]imidazole-4-carboxamide ⇌ 5-[(5-phospho-1-deoxyribulos-1-ylamino)methylideneamino]-1-(5-phosphoribosyl)imidazole-4-carboxamide | cytosol | 5.3.1.16 | IMGEGHBA_01353 | -
IG3PS: Imidazole-glycerol-3-phosphate synthase | L-Glutamine + 5-[(5-phospho-1-deoxyribulos-1-ylamino)methylideneamino]-1-(5-phosphoribosyl)imidazole-4-carboxamide → 5-Amino-1-(5-Phospho-D-ribosyl)imidazole-4-carboxamide + D-erythro-1-(Imidazol-4-yl)glycerol 3-phosphate + L-Glutamate + H+ | cytosol | 2.4.2.-, 4.1.3.- | IMGEGHBA_01352 or IMGEGHBA_01354 or (IMGEGHBA_01352 and IMGEGHBA_01354) | -
IGPDH: Imidazoleglycerol-phosphate dehydratase | D-erythro-1-(Imidazol-4-yl)glycerol 3-phosphate → H2O + 3-(Imidazol-4-yl)-2-oxopropyl phosphate | cytosol | 4.2.1.19 | IMGEGHBA_01350 | -
HSTPT: Histidinol-phosphate transaminase | L-Glutamate + 3-(Imidazol-4-yl)-2-oxopropyl phosphate → 2-Oxoglutarate + L-Histidinol phosphate | cytosol | 2.6.1.9 | IMGEGHBA_00947 or IMGEGHBA_01206 | -
HISTP: Histidinol-phosphatase | H2O + L-Histidinol phosphate → L-Histidinol + Phosphate | cytosol | 3.1.3.15 | IMGEGHBA_04101 | -
HDH: Histidinol dehydrogenase, cytosol | H2O + L-Histidinol + 2 NAD+ → 3 H+ + L-Histidine + 2 NADH | cytosol | 1.1.1.23 | IMGEGHBA_01729 | -
HISDr: Histidase r | L-Histidine → Ammonium + Urocanate | cytosol | 4.3.1.3 | IMGEGHBA_04296 | -
URCN: Urocanase | H2O + Urocanate → 4-Imidazolone-5-propanoate | cytosol | 4.2.1.49 | IMGEGHBA_03550 or IMGEGHBA_04294 | -
IZPN: Imidazolonepropionase | 4-Imidazolone-5-propanoate + H2O → N-Formimidoyl-L-glutamate | cytosol | 3.5.2.7 | IMGEGHBA_04297 or IMGEGHBA_04443 | -
FGLU: Formimidoylglutamase | N-Formimidoyl-L-glutamate + H2O → Formamide + L-Glutamate | cytosol | 3.5.3.8 | - | -
FORGLUIH2: N formimino L glutamate inimohydrolase | N-Formimidoyl-L-glutamate + H2O + H+ → N-Formyl-L-glutamate + Ammonium | cytosol | - | IMGEGHBA_04298 | -
NFORGLUAH2: N Formyl L glutamate amidohydrolase | N-Formyl-L-glutamate + H2O → Formate + L-Glutamate + H+ | cytosol | - | IMGEGHBA_04295 | -
HISTD: Histidinol dehydrogenase | H2O + L-Histidinol + 2 NAD+ → 3 H+ + L-Histidine + 2 NADH | cytosol | 1.1.1.23 | IMGEGHBA_01729 | -